AGORA2 Staphylococcus aureus subsp aureus IS K: Vitamin B12 metabolism
Organism: Staphylococcus aureus subsp aureus IS K
10 reactions and 5 genes.

1. Cobinamide adenyltransferase, EC 2.5.1.17
   ATP + Cobinamide + H+ <-> Adenosyl cobinamide + triphosphate(5-)  (cytosol)

2. Adenosyl cobinamide kinase, EC 2.7.1.156
   Adenosyl cobinamide + ATP -> Adenosyl cobinamide phosphate + ADP + H+  (cytosol)

3. Adenosyl cobinamide phosphate guanyltransferase, EC 2.7.1.156
   Adenosyl cobinamide phosphate + GTP + H+ -> Adenosine-GDP-cobinamide + Diphosphate  (cytosol)

4. Adenosylcobalamin 5-phosphate synthase, EC 3.1.3.73
   Adenosine-GDP-cobinamide + N1-(alpha-D-ribosyl)-5,6-dimethylbenzimidazole -> Adenosylcobalamin + GMP + H+  (cytosol)

5. Oxygen Independent coproporphyrinogen-III oxidase, EC 1.3.99.22
   2 S-Adenosyl-L-methionine + Coproporphyrinogen III -> 2 CO2 + 2 5-Deoxyadenosine + 2 L-methionine + Protoporphyrinogen IX  (cytosol)

6. alpha-ribazole 5-phosphate phosphatase, EC 3.1.3.-
   N1-(5-Phospho-alpha-D-ribosyl)-5,6-dimethylbenzimidazole + H2O -> phosphate + N1-(alpha-D-ribosyl)-5,6-dimethylbenzimidazole  (cytosol)

7. S adenosyl L methionine uroporphyrinogen III C methyltransferase
   S-Adenosyl-L-methionine + Uroporphyrinogen III <-> S-Adenosyl-L-homocysteine + H+ + Precorrin 1  (cytosol)
   Genes: ISK_RS04130 or ISK_RS03430

8. S adenosyl L methionine precorrin 1 C methyltransferase
   S-Adenosyl-L-methionine + Precorrin 1 <-> S-Adenosyl-L-homocysteine + dihydrosirohydrochlorin  (cytosol)
   Genes: ISK_RS03430 or ISK_RS04130

9. sirohydrochlorin dehydrogenase (NAD), EC 1.3.1.76, 2.1.1.107
   dihydrosirohydrochlorin + NAD+ -> H+ + NADH + sirohydrochlorin  (cytosol)
   Genes: 904791.3.1541_2.peg or 904791.3.1688_1.peg or 904791.3.1689_2.peg

10. sirohydrochlorin ferrochelatase, EC 2.1.1.107, 1.3.1.76, 4.99.1.4
   Fe2+ + sirohydrochlorin -> 3 H+ + Siroheme  (cytosol)

Genes: ISK_RS03430, ISK_RS04130, 904791.3.1541_2.peg, 904791.3.1688_1.peg, 904791.3.1689_2.peg